Homologous recombination - Vibrio sp. NTOU-M3
KEGG pathway vio03440
Organism: Vibrio sp. NTOU-M3 (Prokaryotes > Bacteria > other Gammaproteobacteria > Vibrio)
Derived from the reference map by orthology, which does not show that the pathway is active here.
Only part of this genome's gene assignments is listed here.
Class: Genetic Information Processing > Replication and repair

Genes
- pnp (AB2S62_02645): (GenBank) polyribonucleotide nucleotidyltransferase [K00962; EC 2.7.7.8]
- ruvC (AB2S62_09580): (GenBank) crossover junction endodeoxyribonuclease RuvC [K01159; EC 3.1.21.10]
- AB2S62_01585: replicative DNA helicase [K02314; EC 5.6.2.3]
- polA (AB2S62_14320): (GenBank) DNA polymerase I [K02335; EC 2.7.7.7]
- dnaE (AB2S62_03375): (GenBank) DNA polymerase III subunit alpha [K02337; EC 2.7.7.7]
- dnaN (AB2S62_14720): (GenBank) DNA polymerase III subunit beta [K02338; EC 2.7.7.7]
- AB2S62_02035: DNA polymerase III subunit chi [K02339; EC 2.7.7.7]
- holA (AB2S62_03615): (GenBank) DNA polymerase III subunit delta [K02340; EC 2.7.7.7]
- holB (AB2S62_04740): (GenBank) DNA polymerase III subunit delta' [K02341; EC 2.7.7.7]
- dnaQ (AB2S62_03430): (GenBank) DNA polymerase III subunit epsilon [K02342; EC 2.7.7.7]
- AB2S62_13475: 3'-5' exonuclease [K02342; EC 2.7.7.7]
- AB2S62_15125: 3'-5' exonuclease [K02342; EC 2.7.7.7]
- AB2S62_19520: PolC-type DNA polymerase III [K02342; EC 2.7.7.7]
- dnaX (AB2S62_09790): (GenBank) DNA polymerase III subunit gamma/tau [K02343; EC 2.7.7.7]
- AB2S62_02695: DNA polymerase III subunit psi [K02344; EC 2.7.7.7]
- priB (AB2S62_01565): primosomal replication protein N [K02686]
- AB2S62_10435: DNA topoisomerase III [K03169; EC 5.6.2.1]
- AB2S62_15510: exonuclease SbcCD subunit D [K03547]
- ruvB (AB2S62_09570): (GenBank) Holliday junction branch migration DNA helicase RuvB [K03551; EC 5.6.2.4]
- recA (AB2S62_02065): recombination protein RecA [K03553]
- recX (AB2S62_02070): regulatory protein [K03565]
- recD (AB2S62_11195): (GenBank) exodeoxyribonuclease V subunit alpha [K03581; EC 3.1.11.5]
- recB (AB2S62_11200): (GenBank) exodeoxyribonuclease V subunit beta [K03582; EC 3.1.11.5]
- recC (AB2S62_11205): (GenBank) exodeoxyribonuclease V subunit gamma [K03583; EC 3.1.11.5]
- recO (AB2S62_02435): DNA repair protein RecO (recombination protein O) [K03584]
- recF (AB2S62_14725): DNA replication and repair protein RecF [K03629]
- recN (AB2S62_10990): DNA repair protein RecN (Recombination protein N) [K03631]
- AB2S62_03165: ATP-dependent DNA helicase RecQ [K03654; EC 5.6.2.4]
- recQ (AB2S62_14060): (GenBank) ATP-dependent DNA helicase RecQ [K03654; EC 5.6.2.4]
- recG (AB2S62_00335): (GenBank) ATP-dependent DNA helicase RecG [K03655; EC 5.6.2.4]
- uvrD (AB2S62_14095): (GenBank) DNA helicase II [K03657; EC 5.6.2.4]
- priA (AB2S62_00920): (GenBank) primosomal protein N' [K04066; EC 5.6.2.4]
- AB2S62_09180: primosomal replication protein [K04067]
- recJ (AB2S62_12200): single-stranded-DNA-specific exonuclease [K07462; EC 3.1.-.-]
